Staphylococcus aureus subsp. aureus USA300 SEED model (ModelSEED/ProjectNotebooks): Threonine and Homoserine Biosynthesis
Organism: Staphylococcus aureus subsp. aureus USA300
4 reactions and 5 genes.

- NAD + L-Homoserine ⇌ NADH + H+ + L-Aspartate4-semialdehyde in the cytosol. L-Homoserine:NAD+ oxidoreductase (EC 1.1.1.3), encoded by peg.987.
- H2O + O-Phospho-L-homoserine → Phosphate + H+ + L-Threonine in the cytosol. O-Phospho-L-homoserine phospho-lyase (adding water) (EC 4.2.3.1), encoded by peg.988.
- ATP + L-Aspartate + H+ ⇌ ADP + 4-Phospho-L-aspartate in the cytosol. ATP:L-aspartate 4-phosphotransferase (EC 2.7.2.4), encoded by (peg.986) or (peg.1350).
- NADPH + 4-Phospho-L-aspartate → NADP + Phosphate + L-Aspartate4-semialdehyde in the cytosol. L-Aspartate-4-semialdehyde:NADP+ oxidoreductase (phosphorylating) (EC 1.2.1.11), encoded by peg.1351.

Genes: peg.987, peg.988, peg.986, peg.1350, peg.1351